# Cardiolipin Biosynthesis CL(14:1(11Z)/16:1(11Z)/16:1(9Z)/22:1(9Z)) (PW010090)

Organism: Saccharomyces cerevisiae S288C
Source: YMDB

## Reactions of these enzymes among the pathway's metabolites
1. PA(14:1(11Z)/16:1(11Z)) + Hydrogen Ion + Cytidine triphosphate => Pyrophosphate + CDP-DG(14:1(11Z)/16:1(11Z)); enzyme: Phosphatidate cytidylyltransferase (CDS1), Phosphatidate cytidylyltransferase, mitochondrial (TAM41)
2. CDP-DG(14:1(11Z)/16:1(11Z)) + Glycerol 3-phosphate => PGP(14:1(11Z)/16:1(11Z)) + Hydrogen Ion + Cytidine monophosphate; enzyme: CDP-diacylglycerol--glycerol-3-phosphate 3-phosphatidyltransferase (PGS1)
3. PGP(14:1(11Z)/16:1(11Z)) + Water => Phosphate + PG(14:1(11Z)/16:1(11Z)); enzyme: Phosphatidylglycerophosphatase GEP4, mitochondrial (GEP4)
4. PG(14:1(11Z)/16:1(11Z)) + CDP-DG(16:1(9Z)/22:1(9Z)) => Cytidine monophosphate + Hydrogen Ion + CL(14:1(11Z)/16:1(11Z)/16:1(9Z)/22:1(9Z)); enzyme: Cardiolipin synthase (CRD1)
5. CL(14:1(11Z)/16:1(11Z)/16:1(9Z)/22:1(9Z)) => 1-MLCL(0:0/16:0/16:0/16:0); enzyme: Cld1p (N1P9W4)
6. 2-MLCL(16:0/16:0/16:0/0:0) => CL(14:1(11Z)/16:1(11Z)/16:1(9Z)/22:1(9Z)); enzyme: Taz1p (N1NWI7)

## Proteins
Probable 1-acyl-sn-glycerol-3-phosphate acyltransferase (SLC1, YDL052C, P33333); Glycerol-3-phosphate O-acyltransferase 1 (GPT1, YBL011W, P32784); Glycerol-3-phosphate O-acyltransferase 2 (GPT2, YKR067W, P36148); Lysophospholipid acyltransferase (ALE1, YOR175C, Q08548); CDP-diacylglycerol--glycerol-3-phosphate 3-phosphatidyltransferase (PGS1, YCL004W, P25578); Phosphatidate cytidylyltransferase (CDS1, YBR029C, P38221); Cardiolipin synthase (CRD1, YDL142C, Q07560); Lipase 5 (TGL5, YOR081C, Q12043); Lipase 4 (TGL4, YKR089C, P36165); Phosphatidylglycerophosphatase GEP4, mitochondrial (GEP4, YHR100C, P38812); Taz1p (N1NWI7); Cld1p (N1P9W4); Mitochondrial distribution and morphology protein 35 (MDM35, YKL053C-A, O60200); Mitochondrial distribution and morphology protein 10 (MDM10, YAL010C, P18409); Maintenance of mitochondrial morphology protein 1 (MMM1, YLL006W, P41800); Mitochondrial distribution and morphology protein 34 (MDM34, YGL219C, P53083); Phosphatidate cytidylyltransferase, mitochondrial (TAM41, YGR046W, P53230); Protein UPS1, mitochondrial (UPS1, YLR193C, Q05776); Lysophosphatidic acid:oleoyl-CoA acyltransferase 1 (LOA1, YPR139C, Q06508); Mitochondrial distribution and morphology protein 12 (MDM12, YOL009C, Q92328)

## Metabolites
Coenzyme A; Glycerol 3-phosphate; Pyrophosphate; LPA(16:0/0:0); Cytidine triphosphate; Palmityl-CoA; Dihydroxyacetone phosphate; Cytidine monophosphate; NADPH; NADP; hexadec-2-enoyl-CoA; palmitoyl-CoA; hydron; water; phosphate; PA(16:0/16:1(9Z)); CL(14:1(11Z)/16:1(11Z)/16:1(9Z)/22:1(9Z)); 1-MLCL(0:0/16:0/16:0/16:0); 2-MLCL(16:0/16:0/16:0/0:0); CDP-DG(14:1(11Z)/16:1(11Z)); CDP-DG(16:1(9Z)/22:1(9Z)); PA(14:1(11Z)/16:1(11Z)); PGP(14:1(11Z)/16:1(11Z)); PG(14:1(11Z)/16:1(11Z)); Glycerone phosphate